One subsystem of iGC535_Chlorobenzene (cristalzucsd/Nitrosomonaseuropaea), a genome-scale metabolic model of an organism or community that the file does not name: 21 reactions and 10 genes.
The model file names no subsystems; reactions are grouped by the subsystem or pathway that their identifiers have in BiGG, VMH, KEGG or MetaCyc, so a group may be only a fragment of its pathway.

1. Acetyl-CoA acyltransferase (hexadecanoyl-CoA), (r)
   3-Oxooctadecanoyl-CoA + CoA <-> Acetyl-CoA + Palmitoyl-CoA (n-C16:0CoA)  (cytosol)
   Genes: ALW85_RS11820 or ALW85_RS07980

2. Acetyl-CoA carboxylase, EC 6.4.1.2
   Acetyl-CoA + ATP + Bicarbonate -> ADP + H+ + Malonyl CoA + Phosphate  (cytosol)
   Genes: ALW85_RS03420 and ALW85_RS03415 and ALW85_RS05325 and ALW85_RS03630

3. Malonyl-CoA-ACP transacylase, EC 2.3.1.-, 2.3.1.0, 2.3.1.39
   Acyl carrier protein + Malonyl CoA <-> CoA + Malonyl-[acyl-carrier protein]  (cytosol)
   Genes: ALW85_RS08595

4. Beta-ketoacyl-ACP synthase, EC 2.3.1.-, 2.3.1.179, 2.3.1.180
   Acetyl-ACP + H+ + Malonyl-[acyl-carrier protein] -> Acyl carrier protein + Acetoacetyl-ACP + CO2  (cytosol)
   Genes: ALW85_RS08610 or ALW85_RS08590

5. Acetyl-CoA ACP transacylase, EC 2.3.1.-, 2.3.1.179, 2.3.1.180
   Acyl carrier protein + Acetyl-CoA <-> Acetyl-ACP + CoA  (cytosol)
   Genes: ALW85_RS08590 or ALW85_RS08610

6. Beta-ketoacyl-ACP synthase (2), EC 2.3.1.180
   Acetyl-CoA + H+ + Malonyl-[acyl-carrier protein] -> Acetoacetyl-ACP + CO2 + CoA  (cytosol)
   Genes: ALW85_RS08610 or ALW85_RS08590

7. Acetyl-CoA C-acetyltransferase, EC 2.3.1.9
   2 Acetyl-CoA <-> Acetoacetyl-CoA + CoA  (cytosol)
   Genes: ALW85_RS11820 or ALW85_RS07980

8. Acetyl-CoA C-acyltransferase (butanoyl-CoA) (r), EC 2.3.1.16, 2.3.1.9
   Acetyl-CoA + Butanoyl-CoA <-> 3-Oxohexanoyl-CoA + CoA  (cytosol)
   Genes: ALW85_RS11820 or ALW85_RS07980

9. Acetyl-CoA C-acyltransferase (hexanoyl-CoA) (r), EC 2.3.1.9
   Acetyl-CoA + Hexanoyl-CoA (n-C6:0CoA) <-> 3-Oxooctanoyl-CoA + CoA  (cytosol)
   Genes: ALW85_RS11820 or ALW85_RS07980

10. Acetyl-CoA C-acyltransferase (octanoyl-CoA) (r), EC 2.3.1.16, 2.3.1.9
   Acetyl-CoA + Octanoyl-CoA (n-C8:0CoA) <-> 3-Oxodecanoyl-CoA + CoA  (cytosol)
   Genes: ALW85_RS11820 or ALW85_RS07980

11. Acetyl-CoA C-acyltransferase (decanoyl-CoA) (r), EC 2.3.1.9
   Acetyl-CoA + Decanoyl-CoA (n-C10:0CoA) <-> 3-Oxododecanoyl-CoA + CoA  (cytosol)
   Genes: ALW85_RS11820 or ALW85_RS07980

12. Acetyl-CoA C-acyltransferase (dodecanoyl-CoA) (r), EC 2.3.1.16, 2.3.1.9
   Acetyl-CoA + Dodecanoyl-CoA (n-C12:0CoA) <-> 3-Oxotetradecanoyl-CoA + CoA  (cytosol)
   Genes: ALW85_RS11820 or ALW85_RS07980

13. Acetyl-CoA C-acyltransferase (tetradecanoyl-CoA) (r), EC 2.3.1.155, 2.3.1.16, 2.3.1.9
   Acetyl-CoA + Tetradecanoyl-CoA (n-C14:0CoA) <-> 3-Oxohexadecanoyl-CoA + CoA  (cytosol)
   Genes: ALW85_RS11820 or ALW85_RS07980

14. Acyl-CoA dehydrogenase (hexadecanoyl-CoA), EC 1.3.3.6, 1.3.8.7, 1.3.8.8
   FAD + Palmitoyl-CoA (n-C16:0CoA) <-> FADH2 + Trans-Hexadec-2-enoyl-CoA  (cytosol)
   Genes: ALW85_RS08085

15. Acyl-CoA dehydrogenase (butanoyl-CoA), EC 1.3.3.6, 1.3.8.1, 1.3.8.7
   Butanoyl-CoA + FAD -> Crotonoyl-CoA + FADH2  (cytosol)
   Genes: ALW85_RS08085

16. Acyl-CoA dehydrogenase (hexanoyl-CoA), EC 1.3.99.3
   FAD + Hexanoyl-CoA (n-C6:0CoA) <-> FADH2 + Trans-Hex-2-enoyl-CoA  (cytosol)
   Genes: ALW85_RS08085

17. Acyl-CoA dehydrogenase (octanoyl-CoA), EC 1.3.3.6, 1.3.8.7, 1.3.8.8
   FAD + Octanoyl-CoA (n-C8:0CoA) <-> FADH2 + Trans-Oct-2-enoyl-CoA  (cytosol)
   Genes: ALW85_RS08085

18. Acyl-CoA dehydrogenase (decanoyl-CoA), EC 1.3.99.3
   Decanoyl-CoA (n-C10:0CoA) + FAD <-> Trans-Dec-2-enoyl-CoA + FADH2  (cytosol)
   Genes: ALW85_RS08085

19. Acyl-CoA dehydrogenase (dodecanoyl-CoA), EC 1.3.3.6, 1.3.8.7, 1.3.8.8
   Dodecanoyl-CoA (n-C12:0CoA) + FAD <-> Trans-Dodec-2-enoyl-CoA + FADH2  (cytosol)
   Genes: ALW85_RS08085

20. Acyl-CoA dehydrogenase (tetradecanoyl-CoA), EC 1.3.3.6, 1.3.8.7, 1.3.8.8
   FAD + Tetradecanoyl-CoA (n-C14:0CoA) <-> FADH2 + Trans-Tetradec-2-enoyl-CoA  (cytosol)
   Genes: ALW85_RS08085

21. Acyl-CoA dehydrogenase (octadecanoyl-CoA)
   FAD + Stearoyl-CoA (n-C18:0CoA) <-> FADH2 + Trans-Octadec-2-enoyl-CoA  (cytosol)
   Genes: ALW85_RS08085

Subsystem: Membrane Lipid Metabolism